ARA (lmarmiesse/TIMViz): methionine biosynthesis II
Organism: Arabidopsis thaliana
6 reactions and 20 genes.

reaction | equation | compartment | EC | gene rule | PMID
HOMOSERKIN_RXN: HOMOSERKIN-RXN | L-homoserine + ATP -> H+ + ADP + O-phospho-L-homoserine | cytosol | 2.7.1.39 | HSK [AT2G17265] or HSK [AT2G17265] | -
CYSPH_RXN: CYSPH-RXN | L-cysteine + O-phospho-L-homoserine -> L-cystathionine + pI | cytosol | - | MTO1 [AT3G01120] | -
CYSTATHIONINE_BETA_LYASE_RXN: CYSTATHIONINE-BETA-LYASE-RXN | L-cystathionine + H2O -> H+ + ammonia + pyruvate + L-homocysteine | cytosol | 4.4.1.8 | CBL [AT3G57050] or AT4G23590 or GQT-2586 or GQT-157 or CORI3 [AT4G23600] or CBL [AT3G57050] | -
HOMOCYSMET_RXN: HOMOCYSMET-RXN | 4 H+ + L-homocysteine + 5-methyltetrahydropteroyltri-L-glutamate -> L-methionine + tetrahydropteroyl tri-L-glutamate | cytosol | 2.1.1.14 | MS3 [AT5G20980] or GQT-1534 or GQT-1024 or GQT-1023 or GQT-661 or MS2 [AT3G03780] or ATMS1 [AT5G17920] or MS3 [AT5G20980] or GQT-1534 or GQT-1024 or GQT-1023 or GQT-661 or MS2 [AT3G03780] or ATMS1 [AT5G17920] | -
MMUM_RXN: MMUM-RXN | S-methyl-L-methionine + L-homocysteine -> H+ + 2 L-methionine | cytosol | 2.1.1.10 | HMT3 [AT3G22740] or GQT-1770 or GQT-1769 or GQT-156 or HMT2 [AT3G63250] or HMT-1 [AT3G25900] or HMT3 [AT3G22740] or GQT-1770 or GQT-1769 or GQT-156 or HMT2 [AT3G63250] or HMT-1 [AT3G25900] | -
HOMOCYSTEINE_S_METHYLTRANSFERASE_RXN: S-adenosyl-L-methionine:L-homocysteine S-methyltransferase | L-homocysteine + S-adenosyl-L-methionine -> H+ + S-adenosyl-L-homocysteine + L-methionine | cytosol | - | HMT2 [AT3G63250] or HMT-1 [AT3G25900] | -